Fatty acid metabolism - Paenibacillus dendritiformis
KEGG pathway pdy01212
Organism: Paenibacillus dendritiformis (Prokaryotes > Bacteria > Bacilli > Paenibacillus)
The steps and any description are KEGG's general ones. This genome's genes are matched to them by orthology.
Only part of this genome's gene assignments is listed here.
Class: Pathway map

[Fatty acid biosynthesis, elongation (module M00083, complete in this genome)]
(1) Acetyl-[acyl-carrier protein] + Malonyl-[acyl-carrier protein] => Acetoacetyl-[acp]. Acetyl-[acyl-carrier protein] + Malonyl-[acyl-carrier protein] <=> Acetoacetyl-[acp] + CO2 + Acyl-carrier protein (R04355, EC 2.3.1.179). Catalysed by 3-oxoacyl-[acyl-carrier-protein] synthase II: fabF (QJQ58_11700), fabF (QJQ58_16880).
(2) Acetoacetyl-[acp] => (3R)-3-Hydroxybutanoyl-[acyl-carrier protein]. (3R)-3-Hydroxybutanoyl-[acyl-carrier protein] + NADP+ <=> Acetoacetyl-[acp] + NADPH + H+ (R04533, EC 1.1.1.100). Catalysed by 3-oxoacyl-[acyl-carrier protein] reductase: QJQ58_03060, fabG (QJQ58_07540), QJQ58_11125, fabG (QJQ58_11710), QJQ58_15885, fabG (QJQ58_15940), QJQ58_26750.
(3) (3R)-3-Hydroxybutanoyl-[acyl-carrier protein] => But-2-enoyl-[acyl-carrier protein]. (3R)-3-Hydroxybutanoyl-[acyl-carrier protein] <=> But-2-enoyl-[acyl-carrier protein] + H2O (R04428, EC 4.2.1.59). Catalysed by 3-hydroxyacyl-[acyl-carrier-protein] dehydratase: QJQ58_10465, QJQ58_17935, fabZ (QJQ58_24805).
(4) But-2-enoyl-[acyl-carrier protein] => Butyryl-[acp]. Butyryl-[acp] + NAD+ <=> But-2-enoyl-[acyl-carrier protein] + NADH + H+ (R04429, EC 1.3.1.9). Catalysed by enoyl-[acyl-carrier protein] reductase I: fabI (QJQ58_19600). Alternatively: Butyryl-[acp] + NADP+ <=> But-2-enoyl-[acyl-carrier protein] + NADPH + H+ (R04430, EC 1.3.1.10). Catalysed by enoyl-[acyl-carrier protein] reductase I: fabI.
(5) Butyryl-[acp] + Malonyl-[acyl-carrier protein] => 3-Oxohexanoyl-[acp]. Butyryl-[acp] + Malonyl-[acyl-carrier protein] <=> 3-Oxohexanoyl-[acp] + CO2 + Acyl-carrier protein (R04952, EC 2.3.1.179). Catalysed by 3-oxoacyl-[acyl-carrier-protein] synthase II: fabF.
(6) 3-Oxohexanoyl-[acp] => (3R)-3-Hydroxyhexanoyl-[acyl-carrier protein]. (3R)-3-Hydroxyhexanoyl-[acyl-carrier protein] + NADP+ <=> 3-Oxohexanoyl-[acp] + NADPH + H+ (R04953, EC 1.1.1.100). Catalysed by 3-oxoacyl-[acyl-carrier protein] reductase: QJQ58_03060, fabG, QJQ58_11125, QJQ58_15885, QJQ58_26750.
(7) (3R)-3-Hydroxyhexanoyl-[acyl-carrier protein] => trans-Hex-2-enoyl-[acp]. (3R)-3-Hydroxyhexanoyl-[acyl-carrier protein] <=> trans-Hex-2-enoyl-[acp] + H2O (R04954, EC 4.2.1.59). Catalysed by 3-hydroxyacyl-[acyl-carrier-protein] dehydratase: QJQ58_10465, QJQ58_17935, fabZ.
(8) trans-Hex-2-enoyl-[acp] => Hexanoyl-[acp]. Hexanoyl-[acp] + NAD+ <=> trans-Hex-2-enoyl-[acp] + NADH + H+ (R04955, EC 1.3.1.9). Catalysed by enoyl-[acyl-carrier protein] reductase I: fabI. Alternatively: Hexanoyl-[acp] + NADP+ <=> trans-Hex-2-enoyl-[acp] + NADPH + H+ (R04956, EC 1.3.1.10). Catalysed by enoyl-[acyl-carrier protein] reductase I: fabI.
(9) Hexanoyl-[acp] + Malonyl-[acyl-carrier protein] => 3-Oxooctanoyl-[acp]. Hexanoyl-[acp] + Malonyl-[acyl-carrier protein] <=> 3-Oxooctanoyl-[acp] + CO2 + Acyl-carrier protein (R04957, EC 2.3.1.179). Catalysed by 3-oxoacyl-[acyl-carrier-protein] synthase II: fabF.
(10) 3-Oxooctanoyl-[acp] => (3R)-3-Hydroxyoctanoyl-[acyl-carrier protein]. (3R)-3-Hydroxyoctanoyl-[acyl-carrier protein] + NADP+ <=> 3-Oxooctanoyl-[acp] + NADPH + H+ (R04536, EC 1.1.1.100). Catalysed by 3-oxoacyl-[acyl-carrier protein] reductase: QJQ58_03060, fabG, QJQ58_11125, QJQ58_15885, QJQ58_26750.
(11) (3R)-3-Hydroxyoctanoyl-[acyl-carrier protein] => trans-Oct-2-enoyl-[acp]. (3R)-3-Hydroxyoctanoyl-[acyl-carrier protein] <=> trans-Oct-2-enoyl-[acp] + H2O (R04537, EC 4.2.1.59). Catalysed by 3-hydroxyacyl-[acyl-carrier-protein] dehydratase: QJQ58_10465, QJQ58_17935, fabZ.
(12) trans-Oct-2-enoyl-[acp] => Octanoyl-[acp]. Octanoyl-[acp] + NAD+ <=> trans-Oct-2-enoyl-[acp] + NADH + H+ (R04958, EC 1.3.1.9). Catalysed by enoyl-[acyl-carrier protein] reductase I: fabI. Alternatively: Octanoyl-[acp] + NADP+ <=> trans-Oct-2-enoyl-[acp] + NADPH + H+ (R04959, EC 1.3.1.10). Catalysed by enoyl-[acyl-carrier protein] reductase I: fabI.
(13) Octanoyl-[acp] + Malonyl-[acyl-carrier protein] => 3-Oxodecanoyl-[acp]. Octanoyl-[acp] + Malonyl-[acyl-carrier protein] <=> 3-Oxodecanoyl-[acp] + CO2 + Acyl-carrier protein (R04960, EC 2.3.1.179). Catalysed by 3-oxoacyl-[acyl-carrier-protein] synthase II: fabF.
(14) 3-Oxodecanoyl-[acp] => (3R)-3-Hydroxydecanoyl-[acyl-carrier protein]. (3R)-3-Hydroxydecanoyl-[acyl-carrier protein] + NADP+ <=> 3-Oxodecanoyl-[acp] + NADPH (R04534, EC 1.1.1.100). Catalysed by 3-oxoacyl-[acyl-carrier protein] reductase: QJQ58_03060, fabG, QJQ58_11125, QJQ58_15885, QJQ58_26750.
(15) (3R)-3-Hydroxydecanoyl-[acyl-carrier protein] => trans-Dec-2-enoyl-[acp]. (3R)-3-Hydroxydecanoyl-[acyl-carrier protein] <=> trans-Dec-2-enoyl-[acp] + H2O (R04535, EC 4.2.1.59). Catalysed by 3-hydroxyacyl-[acyl-carrier-protein] dehydratase: QJQ58_10465, QJQ58_17935, fabZ.
(16) trans-Dec-2-enoyl-[acp] => Decanoyl-[acp]. Decanoyl-[acp] + NAD+ <=> trans-Dec-2-enoyl-[acp] + NADH + H+ (R04961, EC 1.3.1.9). Catalysed by enoyl-[acyl-carrier protein] reductase I: fabI. Alternatively: Decanoyl-[acp] + NADP+ <=> trans-Dec-2-enoyl-[acp] + NADPH + H+ (R04962, EC 1.3.1.10). Catalysed by enoyl-[acyl-carrier protein] reductase I: fabI.
(17) Decanoyl-[acp] + Malonyl-[acyl-carrier protein] => 3-Oxododecanoyl-[acp]. Decanoyl-[acp] + Malonyl-[acyl-carrier protein] <=> 3-Oxododecanoyl-[acp] + CO2 + Acyl-carrier protein (R04963, EC 2.3.1.179). Catalysed by 3-oxoacyl-[acyl-carrier-protein] synthase II: fabF.
(18) 3-Oxododecanoyl-[acp] => (3R)-3-Hydroxydodecanoyl-[acyl-carrier protein]. (3R)-3-Hydroxydodecanoyl-[acyl-carrier protein] + NADP+ <=> 3-Oxododecanoyl-[acp] + NADPH + H+ (R04964, EC 1.1.1.100). Catalysed by 3-oxoacyl-[acyl-carrier protein] reductase: QJQ58_03060, fabG, QJQ58_11125, QJQ58_15885, QJQ58_26750.
(19) (3R)-3-Hydroxydodecanoyl-[acyl-carrier protein] => trans-Dodec-2-enoyl-[acp]. (3R)-3-Hydroxydodecanoyl-[acyl-carrier protein] <=> trans-Dodec-2-enoyl-[acp] + H2O (R04965, EC 4.2.1.59). Catalysed by 3-hydroxyacyl-[acyl-carrier-protein] dehydratase: QJQ58_10465, QJQ58_17935, fabZ.
(20) trans-Dodec-2-enoyl-[acp] => Dodecanoyl-[acyl-carrier protein]. Dodecanoyl-[acyl-carrier protein] + NAD+ <=> trans-Dodec-2-enoyl-[acp] + NADH + H+ (R04724, EC 1.3.1.9). Catalysed by enoyl-[acyl-carrier protein] reductase I: fabI. Alternatively: Dodecanoyl-[acyl-carrier protein] + NADP+ <=> trans-Dodec-2-enoyl-[acp] + NADPH + H+ (R04725, EC 1.3.1.10). Catalysed by enoyl-[acyl-carrier protein] reductase I: fabI.
(21) Dodecanoyl-[acyl-carrier protein] + Malonyl-[acyl-carrier protein] => 3-Oxotetradecanoyl-[acp]. Dodecanoyl-[acyl-carrier protein] + Malonyl-[acyl-carrier protein] <=> 3-Oxotetradecanoyl-[acp] + CO2 + Acyl-carrier protein (R04726, EC 2.3.1.179). Catalysed by 3-oxoacyl-[acyl-carrier-protein] synthase II: fabF.
(22) 3-Oxotetradecanoyl-[acp] => (3R)-3-Hydroxytetradecanoyl-[acyl-carrier protein]. (3R)-3-Hydroxytetradecanoyl-[acyl-carrier protein] + NADP+ <=> 3-Oxotetradecanoyl-[acp] + NADPH + H+ (R04566, EC 1.1.1.100). Catalysed by 3-oxoacyl-[acyl-carrier protein] reductase: QJQ58_03060, fabG, QJQ58_11125, QJQ58_15885, QJQ58_26750.
(23) (3R)-3-Hydroxytetradecanoyl-[acyl-carrier protein] => trans-Tetradec-2-enoyl-[acp]. (3R)-3-Hydroxytetradecanoyl-[acyl-carrier protein] <=> trans-Tetradec-2-enoyl-[acp] + H2O (R04568, EC 4.2.1.59). Catalysed by 3-hydroxyacyl-[acyl-carrier-protein] dehydratase: QJQ58_10465, QJQ58_17935, fabZ.
(24) trans-Tetradec-2-enoyl-[acp] => Tetradecanoyl-[acp]. Tetradecanoyl-[acp] + NAD+ <=> trans-Tetradec-2-enoyl-[acp] + NADH + H+ (R04966, EC 1.3.1.9). Catalysed by enoyl-[acyl-carrier protein] reductase I: fabI. Alternatively: Tetradecanoyl-[acp] + NADP+ <=> trans-Tetradec-2-enoyl-[acp] + NADPH + H+ (R04967, EC 1.3.1.10). Catalysed by enoyl-[acyl-carrier protein] reductase I: fabI.
(25) Tetradecanoyl-[acp] + Malonyl-[acyl-carrier protein] => 3-Oxohexadecanoyl-[acp]. Tetradecanoyl-[acp] + Malonyl-[acyl-carrier protein] <=> 3-Oxohexadecanoyl-[acp] + CO2 + Acyl-carrier protein (R04968, EC 2.3.1.179). Catalysed by 3-oxoacyl-[acyl-carrier-protein] synthase II: fabF.
(26) 3-Oxohexadecanoyl-[acp] => (3R)-3-Hydroxypalmitoyl-[acyl-carrier protein]. (3R)-3-Hydroxypalmitoyl-[acyl-carrier protein] + NADP+ <=> 3-Oxohexadecanoyl-[acp] + NADPH + H+ (R04543, EC 1.1.1.100). Catalysed by 3-oxoacyl-[acyl-carrier protein] reductase: QJQ58_03060, fabG, QJQ58_11125, QJQ58_15885, QJQ58_26750.
(27) (3R)-3-Hydroxypalmitoyl-[acyl-carrier protein] => trans-Hexadec-2-enoyl-[acp]. (3R)-3-Hydroxypalmitoyl-[acyl-carrier protein] <=> trans-Hexadec-2-enoyl-[acp] + H2O (R04544, EC 4.2.1.59). Catalysed by 3-hydroxyacyl-[acyl-carrier-protein] dehydratase: QJQ58_10465, QJQ58_17935, fabZ.
(28) trans-Hexadec-2-enoyl-[acp] => Hexadecanoyl-[acp]. Hexadecanoyl-[acp] + NAD+ <=> trans-Hexadec-2-enoyl-[acp] + NADH + H+ (R04969, EC 1.3.1.9). Catalysed by enoyl-[acyl-carrier protein] reductase I: fabI. Alternatively: Hexadecanoyl-[acp] + NADP+ <=> trans-Hexadec-2-enoyl-[acp] + NADPH + H+ (R04970, EC 1.3.1.10). Catalysed by enoyl-[acyl-carrier protein] reductase I: fabI.

[beta-Oxidation (module M00087, complete in this genome)]
(1) Palmitoyl-CoA => trans-Hexadec-2-enoyl-CoA. Palmitoyl-CoA + FAD <=> trans-Hexadec-2-enoyl-CoA + FADH2 (R01279, EC 1.3.8.7). Catalysed by acyl-CoA dehydrogenase: QJQ58_19005.
(2) trans-Hexadec-2-enoyl-CoA <=> (S)-3-Hydroxyhexadecanoyl-CoA. (S)-3-Hydroxyhexadecanoyl-CoA <=> trans-Hexadec-2-enoyl-CoA + H2O (R04738, EC 4.2.1.17). Catalysed by enoyl-CoA hydratase: QJQ58_17485.
(3) (S)-3-Hydroxyhexadecanoyl-CoA <=> 3-Oxopalmitoyl-CoA. (S)-3-Hydroxyhexadecanoyl-CoA + NAD+ <=> 3-Oxopalmitoyl-CoA + NADH + H+ (R04737, EC 1.1.1.35). Catalysed by 3-hydroxyacyl-CoA dehydrogenase: QJQ58_17395.
(4) 3-Oxopalmitoyl-CoA <=> Tetradecanoyl-CoA + Acetyl-CoA. Tetradecanoyl-CoA + Acetyl-CoA <=> CoA + 3-Oxopalmitoyl-CoA (R03991, EC 2.3.1.16). Catalysed by acetyl-CoA acyltransferase: QJQ58_17390.
(5) Tetradecanoyl-CoA => trans-Tetradec-2-enoyl-CoA. Tetradecanoyl-CoA + FAD <=> trans-Tetradec-2-enoyl-CoA + FADH2 (R03990, EC 1.3.8.7). Catalysed by acyl-CoA dehydrogenase: QJQ58_19005.
(6) trans-Tetradec-2-enoyl-CoA <=> (S)-3-Hydroxytetradecanoyl-CoA. (S)-3-Hydroxytetradecanoyl-CoA <=> trans-Tetradec-2-enoyl-CoA + H2O (R04740, EC 4.2.1.17). Catalysed by enoyl-CoA hydratase: QJQ58_17485.
(7) (S)-3-Hydroxytetradecanoyl-CoA <=> 3-Oxotetradecanoyl-CoA. (S)-3-Hydroxytetradecanoyl-CoA + NAD+ <=> 3-Oxotetradecanoyl-CoA + NADH (R04739, EC 1.1.1.35). Catalysed by 3-hydroxyacyl-CoA dehydrogenase: QJQ58_17395.
(8) 3-Oxotetradecanoyl-CoA <=> Lauroyl-CoA + Acetyl-CoA. Lauroyl-CoA + Acetyl-CoA <=> CoA + 3-Oxotetradecanoyl-CoA (R03858, EC 2.3.1.16). Catalysed by acetyl-CoA acyltransferase: QJQ58_17390.
(9) Lauroyl-CoA => 2-trans-Dodecenoyl-CoA. Lauroyl-CoA + FAD <=> 2-trans-Dodecenoyl-CoA + FADH2 (R03857, EC 1.3.8.7). Catalysed by acyl-CoA dehydrogenase: QJQ58_19005.
(10) 2-trans-Dodecenoyl-CoA <=> (S)-3-Hydroxydodecanoyl-CoA. (S)-3-Hydroxydodecanoyl-CoA <=> 2-trans-Dodecenoyl-CoA + H2O (R04170, EC 4.2.1.17). Catalysed by enoyl-CoA hydratase: QJQ58_17485.
(11) (S)-3-Hydroxydodecanoyl-CoA <=> 3-Oxododecanoyl-CoA. (S)-3-Hydroxydodecanoyl-CoA + NAD+ <=> 3-Oxododecanoyl-CoA + NADH + H+ (R04741, EC 1.1.1.35). Catalysed by 3-hydroxyacyl-CoA dehydrogenase: QJQ58_17395.
(12) 3-Oxododecanoyl-CoA <=> Decanoyl-CoA + Acetyl-CoA. Decanoyl-CoA + Acetyl-CoA <=> CoA + 3-Oxododecanoyl-CoA (R04742, EC 2.3.1.16). Catalysed by acetyl-CoA acyltransferase: QJQ58_17390.
(13) Decanoyl-CoA => trans-Dec-2-enoyl-CoA. Decanoyl-CoA + FAD <=> trans-Dec-2-enoyl-CoA + FADH2 (R04754, EC 1.3.8.7). Catalysed by acyl-CoA dehydrogenase: QJQ58_19005.
(14) trans-Dec-2-enoyl-CoA <=> (S)-Hydroxydecanoyl-CoA. (S)-Hydroxydecanoyl-CoA <=> trans-Dec-2-enoyl-CoA + H2O (R04744, EC 4.2.1.17). Catalysed by enoyl-CoA hydratase: QJQ58_17485.
(15) (S)-Hydroxydecanoyl-CoA <=> 3-Oxodecanoyl-CoA. (S)-Hydroxydecanoyl-CoA + NAD+ <=> 3-Oxodecanoyl-CoA + NADH + H+ (R04743, EC 1.1.1.35). Catalysed by 3-hydroxyacyl-CoA dehydrogenase: QJQ58_17395.
(16) 3-Oxodecanoyl-CoA <=> Octanoyl-CoA + Acetyl-CoA. Octanoyl-CoA + Acetyl-CoA <=> CoA + 3-Oxodecanoyl-CoA (R03778, EC 2.3.1.16). Catalysed by acetyl-CoA acyltransferase: QJQ58_17390.
(17) Octanoyl-CoA => trans-Oct-2-enoyl-CoA. Octanoyl-CoA + FAD <=> trans-Oct-2-enoyl-CoA + FADH2 (R03777, EC 1.3.8.7). Catalysed by acyl-CoA dehydrogenase: QJQ58_19005.
(18) trans-Oct-2-enoyl-CoA <=> (S)-3-Hydroxyoctanoyl-CoA. (S)-3-Hydroxyoctanoyl-CoA <=> trans-Oct-2-enoyl-CoA + H2O (R04746, EC 4.2.1.17). Catalysed by enoyl-CoA hydratase: QJQ58_17485.
(19) (S)-3-Hydroxyoctanoyl-CoA <=> 3-Oxooctanoyl-CoA. (S)-3-Hydroxyoctanoyl-CoA + NAD+ <=> 3-Oxooctanoyl-CoA + NADH + H+ (R04745, EC 1.1.1.35). Catalysed by 3-hydroxyacyl-CoA dehydrogenase: QJQ58_17395.
(20) 3-Oxooctanoyl-CoA <=> Hexanoyl-CoA + Acetyl-CoA. Hexanoyl-CoA + Acetyl-CoA <=> CoA + 3-Oxooctanoyl-CoA (R04747, EC 2.3.1.16). Catalysed by acetyl-CoA acyltransferase: QJQ58_17390.
(21) Hexanoyl-CoA => trans-Hex-2-enoyl-CoA. Hexanoyl-CoA + FAD <=> trans-Hex-2-enoyl-CoA + FADH2 (R04751, EC 1.3.8.7). Catalysed by acyl-CoA dehydrogenase: QJQ58_19005.
(22) trans-Hex-2-enoyl-CoA <=> (S)-Hydroxyhexanoyl-CoA. (S)-Hydroxyhexanoyl-CoA <=> trans-Hex-2-enoyl-CoA + H2O (R04749, EC 4.2.1.17). Catalysed by enoyl-CoA hydratase: QJQ58_17485.
(23) (S)-Hydroxyhexanoyl-CoA <=> 3-Oxohexanoyl-CoA. (S)-Hydroxyhexanoyl-CoA + NAD+ <=> 3-Oxohexanoyl-CoA + NADH + H+ (R04748, EC 1.1.1.35). Catalysed by 3-hydroxyacyl-CoA dehydrogenase: QJQ58_17395.
(24) 3-Oxohexanoyl-CoA <=> Butanoyl-CoA + Acetyl-CoA. Acetyl-CoA + Butanoyl-CoA <=> CoA + 3-Oxohexanoyl-CoA (R01177, EC 2.3.1.16, 2.3.1.9). Catalysed by acetyl-CoA C-acetyltransferase: QJQ58_08180, QJQ58_15995; acetyl-CoA acyltransferase: QJQ58_17390.
(25) Butanoyl-CoA <=> Crotonoyl-CoA. Butanoyl-CoA + FAD <=> FADH2 + Crotonoyl-CoA (R01175, EC 1.3.8.7). Catalysed by acyl-CoA dehydrogenase: QJQ58_19005.
(26) Crotonoyl-CoA <=> (S)-3-Hydroxybutanoyl-CoA. (S)-3-Hydroxybutanoyl-CoA <=> Crotonoyl-CoA + H2O (R03026, EC 4.2.1.17). Catalysed by enoyl-CoA hydratase: QJQ58_17485.
(27) (S)-3-Hydroxybutanoyl-CoA <=> Acetoacetyl-CoA. (S)-3-Hydroxybutanoyl-CoA + NAD+ <=> Acetoacetyl-CoA + NADH + H+ (R01975, EC 1.1.1.35). Catalysed by 3-hydroxyacyl-CoA dehydrogenase: QJQ58_17395.
(28) Acetoacetyl-CoA <=> Acetyl-CoA. 2 Acetyl-CoA <=> CoA + Acetoacetyl-CoA (R00238, EC 2.3.1.16, 2.3.1.9). Catalysed by acetyl-CoA C-acetyltransferase: QJQ58_08180, QJQ58_15995; acetyl-CoA acyltransferase: QJQ58_17390.

[Fatty acid biosynthesis, initiation (module M00082, partly present)]
(1) Acetyl-CoA => Malonyl-CoA. ATP + Acetyl-CoA + HCO3- <=> ADP + Orthophosphate + Malonyl-CoA (R00742, EC 6.4.1.2). Catalysed by acetyl-CoA carboxylase, biotin carboxylase subunit: accC (QJQ58_03620), QJQ58_07000; acetyl-CoA carboxylase carboxyl transferase subunit alpha: accA (QJQ58_00645); acetyl-CoA carboxylase carboxyl transferase subunit beta: accD (QJQ58_00640).
(2) Malonyl-CoA => Malonyl-[acyl-carrier protein]. Malonyl-CoA + Acyl-carrier protein <=> CoA + Malonyl-[acyl-carrier protein] (R01626, EC 2.3.1.39). Catalysed by [acyl-carrier-protein] S-malonyltransferase: fabD (QJQ58_11715), QJQ58_12055, QJQ58_12075.
(3) From the substrate of step 1: Acetyl-CoA => Acetyl-[acyl-carrier protein]. Reaction R01624.
(4) Acetyl-[acyl-carrier protein] + Malonyl-[acyl-carrier protein] => Acetoacetyl-[acp]. Reaction R04355 (fabF), as in step 1 of module M00083.
- Alternative to steps 3-4: Acetyl-CoA + Malonyl-[acyl-carrier protein] => Acetoacetyl-[acp]. Acetyl-CoA + Malonyl-[acyl-carrier protein] <=> Acetoacetyl-[acp] + CoA + CO2 (R10707, EC 2.3.1.180). Catalysed by 3-oxoacyl-[acyl-carrier-protein] synthase III: QJQ58_07880, QJQ58_11720, QJQ58_15085, QJQ58_15950.

[Further reactions]
- Hexadecanoic acid => Palmitoyl-CoA. ATP + Hexadecanoic acid + CoA <=> AMP + Palmitoyl-CoA + Diphosphate (R01280, EC 6.2.1.3). Catalysed by long-chain-fatty-acid---CoA ligase: QJQ58_11005, QJQ58_17380.
- Hexadecanoyl-[acp] => 3-Oxostearoyl-[acp]. Hexadecanoyl-[acp] + Malonyl-[acyl-carrier protein] <=> 3-Oxostearoyl-[acp] + Acyl-carrier protein + CO2 (R07762, EC 2.3.1.179). Catalysed by 3-oxoacyl-[acyl-carrier-protein] synthase II: fabF.
- 3-Oxostearoyl-[acp] => (3R)-3-Hydroxyoctadecanoyl-[acyl-carrier protein]. 3-Oxostearoyl-[acp] + NADPH + H+ <=> (3R)-3-Hydroxyoctadecanoyl-[acyl-carrier protein] + NADP+ (R07763, EC 1.1.1.100). Catalysed by 3-oxoacyl-[acyl-carrier protein] reductase: QJQ58_03060, fabG, QJQ58_11125, QJQ58_15885, QJQ58_26750.
- (3R)-3-Hydroxyoctadecanoyl-[acyl-carrier protein] => (2E)-Octadecenoyl-[acp]. (3R)-3-Hydroxyoctadecanoyl-[acyl-carrier protein] <=> (2E)-Octadecenoyl-[acp] + H2O (R07764, EC 2.3.1.-, 4.2.1.-). Catalysed by 3-hydroxyacyl-[acyl-carrier-protein] dehydratase: QJQ58_10465, QJQ58_17935, fabZ.
- (2E)-Octadecenoyl-[acp] => Octadecanoyl-[acyl-carrier protein]. (2E)-Octadecenoyl-[acp] + NADH + H+ <=> Octadecanoyl-[acyl-carrier protein] + NAD+ (R07765, EC 1.3.1.9). Catalysed by enoyl-[acyl-carrier protein] reductase I: fabI.

[Modules complete in this genome]
- beta-Oxidation, acyl-CoA synthesis (M00086)
- Fatty acid biosynthesis, elongation (M00083)
- beta-Oxidation (M00087)
